Path2Models BMID000000141585: Galactose metabolism
Organism: Corynebacterium pseudotuberculosis 316
14 reactions and 11 genes.
The model assigns no subsystems; reactions are grouped by the KEGG pathway of their KEGG reaction, so a group may be only a fragment of its pathway. Arrows are two-way because the pipeline did not curate directions.

1. alpha-D-Glucose 1-phosphate 1,6-phosphomutase (MNXR34277_i), EC 5.4.2.10, 5.4.2.2, 5.4.2.5, 5.4.2.6, 5.4.2.8
   alpha-D-glucose 6-phosphate(2-) <-> alpha-D-glucose 1-phosphate(2-)  (intracellular)
   Genes: Cp316_1741

2. UTP:alpha-D-glucose-1-phosphate uridylyltransferase (MNXR37123_i), EC 2.7.7.9
   H(+) + diphosphate(3-) + UDP-D-glucose(2-) <-> H(+) + UTP (3-) + alpha-D-glucose 1-phosphate(2-)  (intracellular)
   Genes: Cp316_0690

3. UDP-glucose:alpha-D-galactose-1-phosphate uridylyltransferase (MNXR56013_i), EC 2.7.7.12
   alpha-D-galactose 1-phosphate(2-) + UDP-D-glucose(2-) <-> alpha-D-glucose 1-phosphate(2-) + UDP-alpha-D-galactose  (intracellular)
   Genes: Cp316_0837

4. UDP-glucose 4-epimerase (MNXR55998_i), EC 5.1.3.2
   UDP-D-glucose(2-) <-> UDP-alpha-D-galactose  (intracellular)
   Genes: Cp316_1267

5. UTP:alpha-D-galactose-1-phosphate uridylyltransferase (MNXR55540_i), EC 2.7.7.10
   H(+) + diphosphate(3-) + UDP-alpha-D-galactose <-> H(+) + UTP (3-) + alpha-D-galactose 1-phosphate(2-)  (intracellular)
   Genes: Cp316_0837

6. ATP:D-galactose 1-phosphotransferase (MNXR32659_i), EC 2.7.1.6
   H(+) + alpha-D-galactose 1-phosphate(2-) + ADP <-> ATP + D-galactopyranose  (intracellular)
   Genes: Cp316_0838 or Cp316_1527

7. UTP:D-Tagatose 6-phosphate 1-phosphotransferase (MNXR59464_i), EC 2.7.1.11
   2 H(+) + D-tagatose 1,6-bisphosphate + UDP <-> UTP (3-) + D-tagatofuranose 6-phosphate(2-)  (intracellular)
   Genes: Cp316_0910

8. ATP:D-tagatose-6-phosphate 1-phosphotransferase (MNXR4173_i), EC 2.7.1.11, 2.7.1.144, 2.7.1.145, 2.7.1.56
   H(+) + D-tagatose 1,6-bisphosphate + ADP <-> ATP + D-tagatofuranose 6-phosphate(2-)  (intracellular)
   Genes: Cp316_0910

9. CTP:D-Tagatose 6-phosphate 1-phosphotransferase (MNXR59463_i), EC 2.7.1.11
   2 H(+) + D-tagatose 1,6-bisphosphate + CDP <-> CTP(3-) + D-tagatofuranose 6-phosphate(2-)  (intracellular)
   Genes: Cp316_0910

10. ITP:D-Tagatose 6-phosphate 1-phosphotransferase (MNXR59465_i), EC 2.7.1.11
   2 H(+) + D-tagatose 1,6-bisphosphate + IDP <-> ITP(3-) + D-tagatofuranose 6-phosphate(2-)  (intracellular)
   Genes: Cp316_0910

11. ATP:alpha-D-glucose 6-phosphotransferase (MNXR14890_i), EC 2.7.1.1, 2.7.1.2
   H(+) + alpha-D-glucose 6-phosphate(2-) + ADP <-> ATP + alpha-D-glucose  (intracellular)
   Genes: Cp316_1473 or Cp316_2124 or Cp316_1257

12. alpha-D-Glucose 6-phosphate phosphohydrolase (MNXR14892_i), EC 3.1.3.9
   H2O + alpha-D-glucose 6-phosphate(2-) <-> phosphate + alpha-D-glucose  (intracellular)
   Genes: Cp316_1257 or Cp316_1473 or Cp316_2124

13. Stachyose fructohydrolase (MNXR59507_i), EC 3.2.1.26
   stachyose + H2O <-> beta-D-fructofuranose + manninotriose  (intracellular)
   Genes: Cp316_0814

14. Raffinose fructohydrolase (MNXR55876_i), EC 3.2.1.26
   H2O + raffinose <-> melibiose + beta-D-fructofuranose  (intracellular)
   Genes: Cp316_0814